Diacylglycerol O-acyltransferase (Diacylglycerol O-acyltransferase 1, Dgat1, UniProt Q9ERM3) (part 14 of 33)

Organism: Rattus norvegicus

Reactions catalysed
DG(18:3(6Z,9Z,12Z)/18:3(9Z,12Z,15Z)/0:0) + Adrenoyl-CoA => TG(18:3(6Z,9Z,12Z)/18:3(9Z,12Z,15Z)/22:4(7Z,10Z,13Z,16Z)) + Coenzyme A
DG(18:3(6Z,9Z,12Z)/18:3(9Z,12Z,15Z)/0:0) + Osbondoyl-CoA => TG(18:3(6Z,9Z,12Z)/18:3(9Z,12Z,15Z)/22:5(4Z,7Z,10Z,13Z,16Z)) + Coenzyme A
DG(18:3(6Z,9Z,12Z)/18:3(9Z,12Z,15Z)/0:0) + Clupanodonoyl-CoA => TG(18:3(6Z,9Z,12Z)/18:3(9Z,12Z,15Z)/22:5(7Z,10Z,13Z,16Z,19Z)) + Coenzyme A
DG(18:3(6Z,9Z,12Z)/18:3(9Z,12Z,15Z)/0:0) + Docosahexaenoyl-CoA => TG(18:3(6Z,9Z,12Z)/18:3(9Z,12Z,15Z)/22:6(4Z,7Z,10Z,13Z,16Z,19Z)) + Coenzyme A
DG(18:3(6Z,9Z,12Z)/18:3(9Z,12Z,15Z)/0:0) + Tetracosanoyl-CoA   => TG(18:3(6Z,9Z,12Z)/18:3(9Z,12Z,15Z)/24:0) + Coenzyme A
DG(18:3(6Z,9Z,12Z)/18:3(9Z,12Z,15Z)/0:0) + Nervonoyl-CoA => TG(18:3(6Z,9Z,12Z)/18:3(9Z,12Z,15Z)/24:1(15Z)) + Coenzyme A
DG(18:3(6Z,9Z,12Z)/18:4(6Z,9Z,12Z,15Z)/0:0) + Stearidonoyl-CoA => TG(18:3(6Z,9Z,12Z)/18:4(6Z,9Z,12Z,15Z)/18:4(6Z,9Z,12Z,15Z)) + Coenzyme A
DG(18:3(6Z,9Z,12Z)/18:4(6Z,9Z,12Z,15Z)/0:0) + Eicosanoyl-CoA => TG(18:3(6Z,9Z,12Z)/18:4(6Z,9Z,12Z,15Z)/20:0) + Coenzyme A
DG(18:3(6Z,9Z,12Z)/18:4(6Z,9Z,12Z,15Z)/0:0) + Gondoyl-CoA => TG(18:3(6Z,9Z,12Z)/18:4(6Z,9Z,12Z,15Z)/20:1(11Z)) + Coenzyme A
DG(18:3(6Z,9Z,12Z)/18:4(6Z,9Z,12Z,15Z)/0:0) + Eicosadienoyl-CoA => TG(18:3(6Z,9Z,12Z)/18:4(6Z,9Z,12Z,15Z)/20:2(11Z,14Z)) + Coenzyme A
DG(18:3(6Z,9Z,12Z)/18:4(6Z,9Z,12Z,15Z)/0:0) + Meadoyl-CoA => TG(18:3(6Z,9Z,12Z)/18:4(6Z,9Z,12Z,15Z)/20:3(5Z,8Z,11Z)) + Coenzyme A
DG(18:3(6Z,9Z,12Z)/18:4(6Z,9Z,12Z,15Z)/0:0) + Dihomo-γ-Linolenoyl-CoA => TG(18:3(6Z,9Z,12Z)/18:4(6Z,9Z,12Z,15Z)/20:3(8Z,11Z,14Z)) + Coenzyme A
DG(18:3(6Z,9Z,12Z)/18:4(6Z,9Z,12Z,15Z)/0:0) + Arachidonyl-CoA => TG(18:3(6Z,9Z,12Z)/18:4(6Z,9Z,12Z,15Z)/20:4(5Z,8Z,11Z,14Z)) + Coenzyme A
DG(18:3(6Z,9Z,12Z)/18:4(6Z,9Z,12Z,15Z)/0:0) + Eicosatetraenoyl-CoA => TG(18:3(6Z,9Z,12Z)/18:4(6Z,9Z,12Z,15Z)/20:4(8Z,11Z,14Z,17Z)) + Coenzyme A
DG(18:3(6Z,9Z,12Z)/18:4(6Z,9Z,12Z,15Z)/0:0) + Eicosapentaenoyl-CoA => TG(18:3(6Z,9Z,12Z)/18:4(6Z,9Z,12Z,15Z)/20:5(5Z,8Z,11Z,14Z,17Z)) + Coenzyme A
DG(18:3(6Z,9Z,12Z)/18:4(6Z,9Z,12Z,15Z)/0:0) + Docosanoyl-CoA => TG(18:3(6Z,9Z,12Z)/18:4(6Z,9Z,12Z,15Z)/22:0) + Coenzyme A
DG(18:3(6Z,9Z,12Z)/18:4(6Z,9Z,12Z,15Z)/0:0) + Erucoyl-CoA => TG(18:3(6Z,9Z,12Z)/18:4(6Z,9Z,12Z,15Z)/22:1(13Z)) + Coenzyme A
DG(18:3(6Z,9Z,12Z)/18:4(6Z,9Z,12Z,15Z)/0:0) + Docosadienoyl-CoA => TG(18:3(6Z,9Z,12Z)/18:4(6Z,9Z,12Z,15Z)/22:2(13Z,16Z)) + Coenzyme A
DG(18:3(6Z,9Z,12Z)/18:4(6Z,9Z,12Z,15Z)/0:0) + Adrenoyl-CoA => TG(18:3(6Z,9Z,12Z)/18:4(6Z,9Z,12Z,15Z)/22:4(7Z,10Z,13Z,16Z)) + Coenzyme A
DG(18:3(6Z,9Z,12Z)/18:4(6Z,9Z,12Z,15Z)/0:0) + Osbondoyl-CoA => TG(18:3(6Z,9Z,12Z)/18:4(6Z,9Z,12Z,15Z)/22:5(4Z,7Z,10Z,13Z,16Z)) + Coenzyme A
DG(18:3(6Z,9Z,12Z)/18:4(6Z,9Z,12Z,15Z)/0:0) + Clupanodonoyl-CoA => TG(18:3(6Z,9Z,12Z)/18:4(6Z,9Z,12Z,15Z)/22:5(7Z,10Z,13Z,16Z,19Z)) + Coenzyme A
DG(18:3(6Z,9Z,12Z)/18:4(6Z,9Z,12Z,15Z)/0:0) + Docosahexaenoyl-CoA => TG(18:3(6Z,9Z,12Z)/18:4(6Z,9Z,12Z,15Z)/22:6(4Z,7Z,10Z,13Z,16Z,19Z)) + Coenzyme A
DG(18:3(6Z,9Z,12Z)/18:4(6Z,9Z,12Z,15Z)/0:0) + Tetracosanoyl-CoA   => TG(18:3(6Z,9Z,12Z)/18:4(6Z,9Z,12Z,15Z)/24:0) + Coenzyme A
DG(18:3(6Z,9Z,12Z)/18:4(6Z,9Z,12Z,15Z)/0:0) + Nervonoyl-CoA => TG(18:3(6Z,9Z,12Z)/18:4(6Z,9Z,12Z,15Z)/24:1(15Z)) + Coenzyme A
DG(18:3(6Z,9Z,12Z)/20:0/0:0) + Eicosanoyl-CoA => TG(18:3(6Z,9Z,12Z)/20:0/20:0) + Coenzyme A
DG(18:3(6Z,9Z,12Z)/20:0/0:0) + Gondoyl-CoA => TG(18:3(6Z,9Z,12Z)/20:0/20:1(11Z)) + Coenzyme A
DG(18:3(6Z,9Z,12Z)/20:0/0:0) + Eicosadienoyl-CoA => TG(18:3(6Z,9Z,12Z)/20:0/20:2(11Z,14Z)) + Coenzyme A
DG(18:3(6Z,9Z,12Z)/20:0/0:0) + Meadoyl-CoA => TG(18:3(6Z,9Z,12Z)/20:0/20:3(5Z,8Z,11Z)) + Coenzyme A
DG(18:3(6Z,9Z,12Z)/20:0/0:0) + Dihomo-γ-Linolenoyl-CoA => TG(18:3(6Z,9Z,12Z)/20:0/20:3(8Z,11Z,14Z)) + Coenzyme A
DG(18:3(6Z,9Z,12Z)/20:0/0:0) + Arachidonyl-CoA => TG(18:3(6Z,9Z,12Z)/20:0/20:4(5Z,8Z,11Z,14Z)) + Coenzyme A
DG(18:3(6Z,9Z,12Z)/20:0/0:0) + Eicosatetraenoyl-CoA => TG(18:3(6Z,9Z,12Z)/20:0/20:4(8Z,11Z,14Z,17Z)) + Coenzyme A
DG(18:3(6Z,9Z,12Z)/20:0/0:0) + Eicosapentaenoyl-CoA => TG(18:3(6Z,9Z,12Z)/20:0/20:5(5Z,8Z,11Z,14Z,17Z)) + Coenzyme A
DG(18:3(6Z,9Z,12Z)/20:0/0:0) + Docosanoyl-CoA => TG(18:3(6Z,9Z,12Z)/20:0/22:0) + Coenzyme A
DG(18:3(6Z,9Z,12Z)/20:0/0:0) + Erucoyl-CoA => TG(18:3(6Z,9Z,12Z)/20:0/22:1(13Z)) + Coenzyme A
DG(18:3(6Z,9Z,12Z)/20:0/0:0) + Docosadienoyl-CoA => TG(18:3(6Z,9Z,12Z)/20:0/22:2(13Z,16Z)) + Coenzyme A
DG(18:3(6Z,9Z,12Z)/20:0/0:0) + Adrenoyl-CoA => TG(18:3(6Z,9Z,12Z)/20:0/22:4(7Z,10Z,13Z,16Z)) + Coenzyme A
DG(18:3(6Z,9Z,12Z)/20:0/0:0) + Osbondoyl-CoA => TG(18:3(6Z,9Z,12Z)/20:0/22:5(4Z,7Z,10Z,13Z,16Z)) + Coenzyme A
DG(18:3(6Z,9Z,12Z)/20:0/0:0) + Clupanodonoyl-CoA => TG(18:3(6Z,9Z,12Z)/20:0/22:5(7Z,10Z,13Z,16Z,19Z)) + Coenzyme A
DG(18:3(6Z,9Z,12Z)/20:0/0:0) + Docosahexaenoyl-CoA => TG(18:3(6Z,9Z,12Z)/20:0/22:6(4Z,7Z,10Z,13Z,16Z,19Z)) + Coenzyme A
DG(18:3(6Z,9Z,12Z)/20:0/0:0) + Tetracosanoyl-CoA   => TG(18:3(6Z,9Z,12Z)/20:0/24:0) + Coenzyme A
DG(18:3(6Z,9Z,12Z)/20:0/0:0) + Nervonoyl-CoA => TG(18:3(6Z,9Z,12Z)/20:0/24:1(15Z)) + Coenzyme A
DG(18:3(6Z,9Z,12Z)/20:1(11Z)/0:0) + Gondoyl-CoA => TG(18:3(6Z,9Z,12Z)/20:1(11Z)/20:1(11Z)) + Coenzyme A
DG(18:3(6Z,9Z,12Z)/20:1(11Z)/0:0) + Eicosadienoyl-CoA => TG(18:3(6Z,9Z,12Z)/20:1(11Z)/20:2(11Z,14Z)) + Coenzyme A
DG(18:3(6Z,9Z,12Z)/20:1(11Z)/0:0) + Meadoyl-CoA => TG(18:3(6Z,9Z,12Z)/20:1(11Z)/20:3(5Z,8Z,11Z)) + Coenzyme A
DG(18:3(6Z,9Z,12Z)/20:1(11Z)/0:0) + Dihomo-γ-Linolenoyl-CoA => TG(18:3(6Z,9Z,12Z)/20:1(11Z)/20:3(8Z,11Z,14Z)) + Coenzyme A
DG(18:3(6Z,9Z,12Z)/20:1(11Z)/0:0) + Arachidonyl-CoA => TG(18:3(6Z,9Z,12Z)/20:1(11Z)/20:4(5Z,8Z,11Z,14Z)) + Coenzyme A
DG(18:3(6Z,9Z,12Z)/20:1(11Z)/0:0) + Eicosatetraenoyl-CoA => TG(18:3(6Z,9Z,12Z)/20:1(11Z)/20:4(8Z,11Z,14Z,17Z)) + Coenzyme A
DG(18:3(6Z,9Z,12Z)/20:1(11Z)/0:0) + Eicosapentaenoyl-CoA => TG(18:3(6Z,9Z,12Z)/20:1(11Z)/20:5(5Z,8Z,11Z,14Z,17Z)) + Coenzyme A
DG(18:3(6Z,9Z,12Z)/20:1(11Z)/0:0) + Docosanoyl-CoA => TG(18:3(6Z,9Z,12Z)/20:1(11Z)/22:0) + Coenzyme A
DG(18:3(6Z,9Z,12Z)/20:1(11Z)/0:0) + Erucoyl-CoA => TG(18:3(6Z,9Z,12Z)/20:1(11Z)/22:1(13Z)) + Coenzyme A
DG(18:3(6Z,9Z,12Z)/20:1(11Z)/0:0) + Docosadienoyl-CoA => TG(18:3(6Z,9Z,12Z)/20:1(11Z)/22:2(13Z,16Z)) + Coenzyme A
DG(18:3(6Z,9Z,12Z)/20:1(11Z)/0:0) + Adrenoyl-CoA => TG(18:3(6Z,9Z,12Z)/20:1(11Z)/22:4(7Z,10Z,13Z,16Z)) + Coenzyme A
DG(18:3(6Z,9Z,12Z)/20:1(11Z)/0:0) + Osbondoyl-CoA => TG(18:3(6Z,9Z,12Z)/20:1(11Z)/22:5(4Z,7Z,10Z,13Z,16Z)) + Coenzyme A
DG(18:3(6Z,9Z,12Z)/20:1(11Z)/0:0) + Clupanodonoyl-CoA => TG(18:3(6Z,9Z,12Z)/20:1(11Z)/22:5(7Z,10Z,13Z,16Z,19Z)) + Coenzyme A
DG(18:3(6Z,9Z,12Z)/20:1(11Z)/0:0) + Docosahexaenoyl-CoA => TG(18:3(6Z,9Z,12Z)/20:1(11Z)/22:6(4Z,7Z,10Z,13Z,16Z,19Z)) + Coenzyme A
DG(18:3(6Z,9Z,12Z)/20:1(11Z)/0:0) + Tetracosanoyl-CoA   => TG(18:3(6Z,9Z,12Z)/20:1(11Z)/24:0) + Coenzyme A
DG(18:3(6Z,9Z,12Z)/20:1(11Z)/0:0) + Nervonoyl-CoA => TG(18:3(6Z,9Z,12Z)/20:1(11Z)/24:1(15Z)) + Coenzyme A
DG(18:3(6Z,9Z,12Z)/20:2(11Z,14Z)/0:0) + Eicosadienoyl-CoA => TG(18:3(6Z,9Z,12Z)/20:2(11Z,14Z)/20:2(11Z,14Z)) + Coenzyme A
DG(18:3(6Z,9Z,12Z)/20:2(11Z,14Z)/0:0) + Meadoyl-CoA => TG(18:3(6Z,9Z,12Z)/20:2(11Z,14Z)/20:3(5Z,8Z,11Z)) + Coenzyme A
DG(18:3(6Z,9Z,12Z)/20:2(11Z,14Z)/0:0) + Dihomo-γ-Linolenoyl-CoA => TG(18:3(6Z,9Z,12Z)/20:2(11Z,14Z)/20:3(8Z,11Z,14Z)) + Coenzyme A
DG(18:3(6Z,9Z,12Z)/20:2(11Z,14Z)/0:0) + Arachidonyl-CoA => TG(18:3(6Z,9Z,12Z)/20:2(11Z,14Z)/20:4(5Z,8Z,11Z,14Z)) + Coenzyme A
DG(18:3(6Z,9Z,12Z)/20:2(11Z,14Z)/0:0) + Eicosatetraenoyl-CoA => TG(18:3(6Z,9Z,12Z)/20:2(11Z,14Z)/20:4(8Z,11Z,14Z,17Z)) + Coenzyme A
DG(18:3(6Z,9Z,12Z)/20:2(11Z,14Z)/0:0) + Eicosapentaenoyl-CoA => TG(18:3(6Z,9Z,12Z)/20:2(11Z,14Z)/20:5(5Z,8Z,11Z,14Z,17Z)) + Coenzyme A
DG(18:3(6Z,9Z,12Z)/20:2(11Z,14Z)/0:0) + Docosanoyl-CoA => TG(18:3(6Z,9Z,12Z)/20:2(11Z,14Z)/22:0) + Coenzyme A
DG(18:3(6Z,9Z,12Z)/20:2(11Z,14Z)/0:0) + Erucoyl-CoA => TG(18:3(6Z,9Z,12Z)/20:2(11Z,14Z)/22:1(13Z)) + Coenzyme A
DG(18:3(6Z,9Z,12Z)/20:2(11Z,14Z)/0:0) + Docosadienoyl-CoA => TG(18:3(6Z,9Z,12Z)/20:2(11Z,14Z)/22:2(13Z,16Z)) + Coenzyme A
DG(18:3(6Z,9Z,12Z)/20:2(11Z,14Z)/0:0) + Adrenoyl-CoA => TG(18:3(6Z,9Z,12Z)/20:2(11Z,14Z)/22:4(7Z,10Z,13Z,16Z)) + Coenzyme A
DG(18:3(6Z,9Z,12Z)/20:2(11Z,14Z)/0:0) + Osbondoyl-CoA => TG(18:3(6Z,9Z,12Z)/20:2(11Z,14Z)/22:5(4Z,7Z,10Z,13Z,16Z)) + Coenzyme A
DG(18:3(6Z,9Z,12Z)/20:2(11Z,14Z)/0:0) + Clupanodonoyl-CoA => TG(18:3(6Z,9Z,12Z)/20:2(11Z,14Z)/22:5(7Z,10Z,13Z,16Z,19Z)) + Coenzyme A
DG(18:3(6Z,9Z,12Z)/20:2(11Z,14Z)/0:0) + Docosahexaenoyl-CoA => TG(18:3(6Z,9Z,12Z)/20:2(11Z,14Z)/22:6(4Z,7Z,10Z,13Z,16Z,19Z)) + Coenzyme A
DG(18:3(6Z,9Z,12Z)/20:2(11Z,14Z)/0:0) + Tetracosanoyl-CoA   => TG(18:3(6Z,9Z,12Z)/20:2(11Z,14Z)/24:0) + Coenzyme A
DG(18:3(6Z,9Z,12Z)/20:2(11Z,14Z)/0:0) + Nervonoyl-CoA => TG(18:3(6Z,9Z,12Z)/20:2(11Z,14Z)/24:1(15Z)) + Coenzyme A
DG(18:3(6Z,9Z,12Z)/20:3(5Z,8Z,11Z)/0:0) + Meadoyl-CoA => TG(18:3(6Z,9Z,12Z)/20:3(5Z,8Z,11Z)/20:3(5Z,8Z,11Z)) + Coenzyme A
DG(18:3(6Z,9Z,12Z)/20:3(5Z,8Z,11Z)/0:0) + Dihomo-γ-Linolenoyl-CoA => TG(18:3(6Z,9Z,12Z)/20:3(5Z,8Z,11Z)/20:3(8Z,11Z,14Z)) + Coenzyme A
DG(18:3(6Z,9Z,12Z)/20:3(5Z,8Z,11Z)/0:0) + Arachidonyl-CoA => TG(18:3(6Z,9Z,12Z)/20:3(5Z,8Z,11Z)/20:4(5Z,8Z,11Z,14Z)) + Coenzyme A
DG(18:3(6Z,9Z,12Z)/20:3(5Z,8Z,11Z)/0:0) + Eicosatetraenoyl-CoA => TG(18:3(6Z,9Z,12Z)/20:3(5Z,8Z,11Z)/20:4(8Z,11Z,14Z,17Z)) + Coenzyme A
DG(18:3(6Z,9Z,12Z)/20:3(5Z,8Z,11Z)/0:0) + Eicosapentaenoyl-CoA => TG(18:3(6Z,9Z,12Z)/20:3(5Z,8Z,11Z)/20:5(5Z,8Z,11Z,14Z,17Z)) + Coenzyme A
DG(18:3(6Z,9Z,12Z)/20:3(5Z,8Z,11Z)/0:0) + Docosanoyl-CoA => TG(18:3(6Z,9Z,12Z)/20:3(5Z,8Z,11Z)/22:0) + Coenzyme A
DG(18:3(6Z,9Z,12Z)/20:3(5Z,8Z,11Z)/0:0) + Erucoyl-CoA => TG(18:3(6Z,9Z,12Z)/20:3(5Z,8Z,11Z)/22:1(13Z)) + Coenzyme A
DG(18:3(6Z,9Z,12Z)/20:3(5Z,8Z,11Z)/0:0) + Docosadienoyl-CoA => TG(18:3(6Z,9Z,12Z)/20:3(5Z,8Z,11Z)/22:2(13Z,16Z)) + Coenzyme A
DG(18:3(6Z,9Z,12Z)/20:3(5Z,8Z,11Z)/0:0) + Adrenoyl-CoA => TG(18:3(6Z,9Z,12Z)/20:3(5Z,8Z,11Z)/22:4(7Z,10Z,13Z,16Z)) + Coenzyme A
DG(18:3(6Z,9Z,12Z)/20:3(5Z,8Z,11Z)/0:0) + Osbondoyl-CoA => TG(18:3(6Z,9Z,12Z)/20:3(5Z,8Z,11Z)/22:5(4Z,7Z,10Z,13Z,16Z)) + Coenzyme A
DG(18:3(6Z,9Z,12Z)/20:3(5Z,8Z,11Z)/0:0) + Clupanodonoyl-CoA => TG(18:3(6Z,9Z,12Z)/20:3(5Z,8Z,11Z)/22:5(7Z,10Z,13Z,16Z,19Z)) + Coenzyme A
DG(18:3(6Z,9Z,12Z)/20:3(5Z,8Z,11Z)/0:0) + Docosahexaenoyl-CoA => TG(18:3(6Z,9Z,12Z)/20:3(5Z,8Z,11Z)/22:6(4Z,7Z,10Z,13Z,16Z,19Z)) + Coenzyme A
DG(18:3(6Z,9Z,12Z)/20:3(5Z,8Z,11Z)/0:0) + Tetracosanoyl-CoA   => TG(18:3(6Z,9Z,12Z)/20:3(5Z,8Z,11Z)/24:0) + Coenzyme A
DG(18:3(6Z,9Z,12Z)/20:3(5Z,8Z,11Z)/0:0) + Nervonoyl-CoA => TG(18:3(6Z,9Z,12Z)/20:3(5Z,8Z,11Z)/24:1(15Z)) + Coenzyme A
DG(18:3(6Z,9Z,12Z)/20:3(8Z,11Z,14Z)/0:0) + Dihomo-γ-Linolenoyl-CoA => TG(18:3(6Z,9Z,12Z)/20:3(8Z,11Z,14Z)/20:3(8Z,11Z,14Z)) + Coenzyme A
DG(18:3(6Z,9Z,12Z)/20:3(8Z,11Z,14Z)/0:0) + Arachidonyl-CoA => TG(18:3(6Z,9Z,12Z)/20:3(8Z,11Z,14Z)/20:4(5Z,8Z,11Z,14Z)) + Coenzyme A
DG(18:3(6Z,9Z,12Z)/20:3(8Z,11Z,14Z)/0:0) + Eicosatetraenoyl-CoA => TG(18:3(6Z,9Z,12Z)/20:3(8Z,11Z,14Z)/20:4(8Z,11Z,14Z,17Z)) + Coenzyme A
DG(18:3(6Z,9Z,12Z)/20:3(8Z,11Z,14Z)/0:0) + Eicosapentaenoyl-CoA => TG(18:3(6Z,9Z,12Z)/20:3(8Z,11Z,14Z)/20:5(5Z,8Z,11Z,14Z,17Z)) + Coenzyme A
DG(18:3(6Z,9Z,12Z)/20:3(8Z,11Z,14Z)/0:0) + Docosanoyl-CoA => TG(18:3(6Z,9Z,12Z)/20:3(8Z,11Z,14Z)/22:0) + Coenzyme A
DG(18:3(6Z,9Z,12Z)/20:3(8Z,11Z,14Z)/0:0) + Erucoyl-CoA => TG(18:3(6Z,9Z,12Z)/20:3(8Z,11Z,14Z)/22:1(13Z)) + Coenzyme A
DG(18:3(6Z,9Z,12Z)/20:3(8Z,11Z,14Z)/0:0) + Docosadienoyl-CoA => TG(18:3(6Z,9Z,12Z)/20:3(8Z,11Z,14Z)/22:2(13Z,16Z)) + Coenzyme A
DG(18:3(6Z,9Z,12Z)/20:3(8Z,11Z,14Z)/0:0) + Adrenoyl-CoA => TG(18:3(6Z,9Z,12Z)/20:3(8Z,11Z,14Z)/22:4(7Z,10Z,13Z,16Z)) + Coenzyme A
DG(18:3(6Z,9Z,12Z)/20:3(8Z,11Z,14Z)/0:0) + Osbondoyl-CoA => TG(18:3(6Z,9Z,12Z)/20:3(8Z,11Z,14Z)/22:5(4Z,7Z,10Z,13Z,16Z)) + Coenzyme A
DG(18:3(6Z,9Z,12Z)/20:3(8Z,11Z,14Z)/0:0) + Clupanodonoyl-CoA => TG(18:3(6Z,9Z,12Z)/20:3(8Z,11Z,14Z)/22:5(7Z,10Z,13Z,16Z,19Z)) + Coenzyme A
DG(18:3(6Z,9Z,12Z)/20:3(8Z,11Z,14Z)/0:0) + Docosahexaenoyl-CoA => TG(18:3(6Z,9Z,12Z)/20:3(8Z,11Z,14Z)/22:6(4Z,7Z,10Z,13Z,16Z,19Z)) + Coenzyme A
DG(18:3(6Z,9Z,12Z)/20:3(8Z,11Z,14Z)/0:0) + Tetracosanoyl-CoA   => TG(18:3(6Z,9Z,12Z)/20:3(8Z,11Z,14Z)/24:0) + Coenzyme A
DG(18:3(6Z,9Z,12Z)/20:3(8Z,11Z,14Z)/0:0) + Nervonoyl-CoA => TG(18:3(6Z,9Z,12Z)/20:3(8Z,11Z,14Z)/24:1(15Z)) + Coenzyme A
DG(18:3(6Z,9Z,12Z)/20:4(5Z,8Z,11Z,14Z)/0:0) + Arachidonyl-CoA => TG(18:3(6Z,9Z,12Z)/20:4(5Z,8Z,11Z,14Z)/20:4(5Z,8Z,11Z,14Z)) + Coenzyme A
DG(18:3(6Z,9Z,12Z)/20:4(5Z,8Z,11Z,14Z)/0:0) + Eicosatetraenoyl-CoA => TG(18:3(6Z,9Z,12Z)/20:4(5Z,8Z,11Z,14Z)/20:4(8Z,11Z,14Z,17Z)) + Coenzyme A
DG(18:3(6Z,9Z,12Z)/20:4(5Z,8Z,11Z,14Z)/0:0) + Eicosapentaenoyl-CoA => TG(18:3(6Z,9Z,12Z)/20:4(5Z,8Z,11Z,14Z)/20:5(5Z,8Z,11Z,14Z,17Z)) + Coenzyme A
DG(18:3(6Z,9Z,12Z)/20:4(5Z,8Z,11Z,14Z)/0:0) + Docosanoyl-CoA => TG(18:3(6Z,9Z,12Z)/20:4(5Z,8Z,11Z,14Z)/22:0) + Coenzyme A
DG(18:3(6Z,9Z,12Z)/20:4(5Z,8Z,11Z,14Z)/0:0) + Erucoyl-CoA => TG(18:3(6Z,9Z,12Z)/20:4(5Z,8Z,11Z,14Z)/22:1(13Z)) + Coenzyme A
DG(18:3(6Z,9Z,12Z)/20:4(5Z,8Z,11Z,14Z)/0:0) + Docosadienoyl-CoA => TG(18:3(6Z,9Z,12Z)/20:4(5Z,8Z,11Z,14Z)/22:2(13Z,16Z)) + Coenzyme A
DG(18:3(6Z,9Z,12Z)/20:4(5Z,8Z,11Z,14Z)/0:0) + Adrenoyl-CoA => TG(18:3(6Z,9Z,12Z)/20:4(5Z,8Z,11Z,14Z)/22:4(7Z,10Z,13Z,16Z)) + Coenzyme A
DG(18:3(6Z,9Z,12Z)/20:4(5Z,8Z,11Z,14Z)/0:0) + Osbondoyl-CoA => TG(18:3(6Z,9Z,12Z)/20:4(5Z,8Z,11Z,14Z)/22:5(4Z,7Z,10Z,13Z,16Z)) + Coenzyme A
DG(18:3(6Z,9Z,12Z)/20:4(5Z,8Z,11Z,14Z)/0:0) + Clupanodonoyl-CoA => TG(18:3(6Z,9Z,12Z)/20:4(5Z,8Z,11Z,14Z)/22:5(7Z,10Z,13Z,16Z,19Z)) + Coenzyme A
DG(18:3(6Z,9Z,12Z)/20:4(5Z,8Z,11Z,14Z)/0:0) + Docosahexaenoyl-CoA => TG(18:3(6Z,9Z,12Z)/20:4(5Z,8Z,11Z,14Z)/22:6(4Z,7Z,10Z,13Z,16Z,19Z)) + Coenzyme A
DG(18:3(6Z,9Z,12Z)/20:4(5Z,8Z,11Z,14Z)/0:0) + Tetracosanoyl-CoA   => TG(18:3(6Z,9Z,12Z)/20:4(5Z,8Z,11Z,14Z)/24:0) + Coenzyme A
DG(18:3(6Z,9Z,12Z)/20:4(5Z,8Z,11Z,14Z)/0:0) + Nervonoyl-CoA => TG(18:3(6Z,9Z,12Z)/20:4(5Z,8Z,11Z,14Z)/24:1(15Z)) + Coenzyme A
DG(18:3(6Z,9Z,12Z)/20:4(8Z,11Z,14Z,17Z)/0:0) + Eicosatetraenoyl-CoA => TG(18:3(6Z,9Z,12Z)/20:4(8Z,11Z,14Z,17Z)/20:4(8Z,11Z,14Z,17Z)) + Coenzyme A
DG(18:3(6Z,9Z,12Z)/20:4(8Z,11Z,14Z,17Z)/0:0) + Eicosapentaenoyl-CoA => TG(18:3(6Z,9Z,12Z)/20:4(8Z,11Z,14Z,17Z)/20:5(5Z,8Z,11Z,14Z,17Z)) + Coenzyme A
DG(18:3(6Z,9Z,12Z)/20:4(8Z,11Z,14Z,17Z)/0:0) + Docosanoyl-CoA => TG(18:3(6Z,9Z,12Z)/20:4(8Z,11Z,14Z,17Z)/22:0) + Coenzyme A
DG(18:3(6Z,9Z,12Z)/20:4(8Z,11Z,14Z,17Z)/0:0) + Erucoyl-CoA => TG(18:3(6Z,9Z,12Z)/20:4(8Z,11Z,14Z,17Z)/22:1(13Z)) + Coenzyme A
DG(18:3(6Z,9Z,12Z)/20:4(8Z,11Z,14Z,17Z)/0:0) + Docosadienoyl-CoA => TG(18:3(6Z,9Z,12Z)/20:4(8Z,11Z,14Z,17Z)/22:2(13Z,16Z)) + Coenzyme A
DG(18:3(6Z,9Z,12Z)/20:4(8Z,11Z,14Z,17Z)/0:0) + Adrenoyl-CoA => TG(18:3(6Z,9Z,12Z)/20:4(8Z,11Z,14Z,17Z)/22:4(7Z,10Z,13Z,16Z)) + Coenzyme A
DG(18:3(6Z,9Z,12Z)/20:4(8Z,11Z,14Z,17Z)/0:0) + Osbondoyl-CoA => TG(18:3(6Z,9Z,12Z)/20:4(8Z,11Z,14Z,17Z)/22:5(4Z,7Z,10Z,13Z,16Z)) + Coenzyme A
DG(18:3(6Z,9Z,12Z)/20:4(8Z,11Z,14Z,17Z)/0:0) + Clupanodonoyl-CoA => TG(18:3(6Z,9Z,12Z)/20:4(8Z,11Z,14Z,17Z)/22:5(7Z,10Z,13Z,16Z,19Z)) + Coenzyme A
DG(18:3(6Z,9Z,12Z)/20:4(8Z,11Z,14Z,17Z)/0:0) + Docosahexaenoyl-CoA => TG(18:3(6Z,9Z,12Z)/20:4(8Z,11Z,14Z,17Z)/22:6(4Z,7Z,10Z,13Z,16Z,19Z)) + Coenzyme A
DG(18:3(6Z,9Z,12Z)/20:4(8Z,11Z,14Z,17Z)/0:0) + Tetracosanoyl-CoA   => TG(18:3(6Z,9Z,12Z)/20:4(8Z,11Z,14Z,17Z)/24:0) + Coenzyme A
DG(18:3(6Z,9Z,12Z)/20:4(8Z,11Z,14Z,17Z)/0:0) + Nervonoyl-CoA => TG(18:3(6Z,9Z,12Z)/20:4(8Z,11Z,14Z,17Z)/24:1(15Z)) + Coenzyme A
DG(18:3(6Z,9Z,12Z)/20:5(5Z,8Z,11Z,14Z,17Z)/0:0) + Eicosapentaenoyl-CoA => TG(18:3(6Z,9Z,12Z)/20:5(5Z,8Z,11Z,14Z,17Z)/20:5(5Z,8Z,11Z,14Z,17Z)) + Coenzyme A
DG(18:3(6Z,9Z,12Z)/20:5(5Z,8Z,11Z,14Z,17Z)/0:0) + Docosanoyl-CoA => TG(18:3(6Z,9Z,12Z)/20:5(5Z,8Z,11Z,14Z,17Z)/22:0) + Coenzyme A
DG(18:3(6Z,9Z,12Z)/20:5(5Z,8Z,11Z,14Z,17Z)/0:0) + Erucoyl-CoA => TG(18:3(6Z,9Z,12Z)/20:5(5Z,8Z,11Z,14Z,17Z)/22:1(13Z)) + Coenzyme A
DG(18:3(6Z,9Z,12Z)/20:5(5Z,8Z,11Z,14Z,17Z)/0:0) + Docosadienoyl-CoA => TG(18:3(6Z,9Z,12Z)/20:5(5Z,8Z,11Z,14Z,17Z)/22:2(13Z,16Z)) + Coenzyme A
DG(18:3(6Z,9Z,12Z)/20:5(5Z,8Z,11Z,14Z,17Z)/0:0) + Adrenoyl-CoA => TG(18:3(6Z,9Z,12Z)/20:5(5Z,8Z,11Z,14Z,17Z)/22:4(7Z,10Z,13Z,16Z)) + Coenzyme A
DG(18:3(6Z,9Z,12Z)/20:5(5Z,8Z,11Z,14Z,17Z)/0:0) + Osbondoyl-CoA => TG(18:3(6Z,9Z,12Z)/20:5(5Z,8Z,11Z,14Z,17Z)/22:5(4Z,7Z,10Z,13Z,16Z)) + Coenzyme A
DG(18:3(6Z,9Z,12Z)/20:5(5Z,8Z,11Z,14Z,17Z)/0:0) + Clupanodonoyl-CoA => TG(18:3(6Z,9Z,12Z)/20:5(5Z,8Z,11Z,14Z,17Z)/22:5(7Z,10Z,13Z,16Z,19Z)) + Coenzyme A
DG(18:3(6Z,9Z,12Z)/20:5(5Z,8Z,11Z,14Z,17Z)/0:0) + Docosahexaenoyl-CoA => TG(18:3(6Z,9Z,12Z)/20:5(5Z,8Z,11Z,14Z,17Z)/22:6(4Z,7Z,10Z,13Z,16Z,19Z)) + Coenzyme A
DG(18:3(6Z,9Z,12Z)/20:5(5Z,8Z,11Z,14Z,17Z)/0:0) + Tetracosanoyl-CoA   => TG(18:3(6Z,9Z,12Z)/20:5(5Z,8Z,11Z,14Z,17Z)/24:0) + Coenzyme A
DG(18:3(6Z,9Z,12Z)/20:5(5Z,8Z,11Z,14Z,17Z)/0:0) + Nervonoyl-CoA => TG(18:3(6Z,9Z,12Z)/20:5(5Z,8Z,11Z,14Z,17Z)/24:1(15Z)) + Coenzyme A
DG(18:3(6Z,9Z,12Z)/22:0/0:0) + Docosanoyl-CoA => TG(18:3(6Z,9Z,12Z)/22:0/22:0) + Coenzyme A
DG(18:3(6Z,9Z,12Z)/22:0/0:0) + Erucoyl-CoA => TG(18:3(6Z,9Z,12Z)/22:0/22:1(13Z)) + Coenzyme A
DG(18:3(6Z,9Z,12Z)/22:0/0:0) + Docosadienoyl-CoA => TG(18:3(6Z,9Z,12Z)/22:0/22:2(13Z,16Z)) + Coenzyme A
DG(18:3(6Z,9Z,12Z)/22:0/0:0) + Adrenoyl-CoA => TG(18:3(6Z,9Z,12Z)/22:0/22:4(7Z,10Z,13Z,16Z)) + Coenzyme A
DG(18:3(6Z,9Z,12Z)/22:0/0:0) + Osbondoyl-CoA => TG(18:3(6Z,9Z,12Z)/22:0/22:5(4Z,7Z,10Z,13Z,16Z)) + Coenzyme A
DG(18:3(6Z,9Z,12Z)/22:0/0:0) + Clupanodonoyl-CoA => TG(18:3(6Z,9Z,12Z)/22:0/22:5(7Z,10Z,13Z,16Z,19Z)) + Coenzyme A
DG(18:3(6Z,9Z,12Z)/22:0/0:0) + Docosahexaenoyl-CoA => TG(18:3(6Z,9Z,12Z)/22:0/22:6(4Z,7Z,10Z,13Z,16Z,19Z)) + Coenzyme A
DG(18:3(6Z,9Z,12Z)/22:0/0:0) + Tetracosanoyl-CoA   => TG(18:3(6Z,9Z,12Z)/22:0/24:0) + Coenzyme A
DG(18:3(6Z,9Z,12Z)/22:0/0:0) + Nervonoyl-CoA => TG(18:3(6Z,9Z,12Z)/22:0/24:1(15Z)) + Coenzyme A
DG(18:3(6Z,9Z,12Z)/22:1(13Z)/0:0) + Erucoyl-CoA => TG(18:3(6Z,9Z,12Z)/22:1(13Z)/22:1(13Z)) + Coenzyme A
DG(18:3(6Z,9Z,12Z)/22:1(13Z)/0:0) + Docosadienoyl-CoA => TG(18:3(6Z,9Z,12Z)/22:1(13Z)/22:2(13Z,16Z)) + Coenzyme A
DG(18:3(6Z,9Z,12Z)/22:1(13Z)/0:0) + Adrenoyl-CoA => TG(18:3(6Z,9Z,12Z)/22:1(13Z)/22:4(7Z,10Z,13Z,16Z)) + Coenzyme A
DG(18:3(6Z,9Z,12Z)/22:1(13Z)/0:0) + Osbondoyl-CoA => TG(18:3(6Z,9Z,12Z)/22:1(13Z)/22:5(4Z,7Z,10Z,13Z,16Z)) + Coenzyme A
DG(18:3(6Z,9Z,12Z)/22:1(13Z)/0:0) + Clupanodonoyl-CoA => TG(18:3(6Z,9Z,12Z)/22:1(13Z)/22:5(7Z,10Z,13Z,16Z,19Z)) + Coenzyme A
DG(18:3(6Z,9Z,12Z)/22:1(13Z)/0:0) + Docosahexaenoyl-CoA => TG(18:3(6Z,9Z,12Z)/22:1(13Z)/22:6(4Z,7Z,10Z,13Z,16Z,19Z)) + Coenzyme A
DG(18:3(6Z,9Z,12Z)/22:1(13Z)/0:0) + Tetracosanoyl-CoA   => TG(18:3(6Z,9Z,12Z)/22:1(13Z)/24:0) + Coenzyme A
DG(18:3(6Z,9Z,12Z)/22:1(13Z)/0:0) + Nervonoyl-CoA => TG(18:3(6Z,9Z,12Z)/22:1(13Z)/24:1(15Z)) + Coenzyme A
DG(18:3(6Z,9Z,12Z)/22:2(13Z,16Z)/0:0) + Docosadienoyl-CoA => TG(18:3(6Z,9Z,12Z)/22:2(13Z,16Z)/22:2(13Z,16Z)) + Coenzyme A
DG(18:3(6Z,9Z,12Z)/22:2(13Z,16Z)/0:0) + Adrenoyl-CoA => TG(18:3(6Z,9Z,12Z)/22:2(13Z,16Z)/22:4(7Z,10Z,13Z,16Z)) + Coenzyme A
DG(18:3(6Z,9Z,12Z)/22:2(13Z,16Z)/0:0) + Osbondoyl-CoA => TG(18:3(6Z,9Z,12Z)/22:2(13Z,16Z)/22:5(4Z,7Z,10Z,13Z,16Z)) + Coenzyme A
DG(18:3(6Z,9Z,12Z)/22:2(13Z,16Z)/0:0) + Clupanodonoyl-CoA => TG(18:3(6Z,9Z,12Z)/22:2(13Z,16Z)/22:5(7Z,10Z,13Z,16Z,19Z)) + Coenzyme A
DG(18:3(6Z,9Z,12Z)/22:2(13Z,16Z)/0:0) + Docosahexaenoyl-CoA => TG(18:3(6Z,9Z,12Z)/22:2(13Z,16Z)/22:6(4Z,7Z,10Z,13Z,16Z,19Z)) + Coenzyme A
DG(18:3(6Z,9Z,12Z)/22:2(13Z,16Z)/0:0) + Tetracosanoyl-CoA   => TG(18:3(6Z,9Z,12Z)/22:2(13Z,16Z)/24:0) + Coenzyme A
DG(18:3(6Z,9Z,12Z)/22:2(13Z,16Z)/0:0) + Nervonoyl-CoA => TG(18:3(6Z,9Z,12Z)/22:2(13Z,16Z)/24:1(15Z)) + Coenzyme A
DG(18:3(6Z,9Z,12Z)/22:4(7Z,10Z,13Z,16Z)/0:0) + Adrenoyl-CoA => TG(18:3(6Z,9Z,12Z)/22:4(7Z,10Z,13Z,16Z)/22:4(7Z,10Z,13Z,16Z)) + Coenzyme A
DG(18:3(6Z,9Z,12Z)/22:4(7Z,10Z,13Z,16Z)/0:0) + Osbondoyl-CoA => TG(18:3(6Z,9Z,12Z)/22:4(7Z,10Z,13Z,16Z)/22:5(4Z,7Z,10Z,13Z,16Z)) + Coenzyme A
DG(18:3(6Z,9Z,12Z)/22:4(7Z,10Z,13Z,16Z)/0:0) + Clupanodonoyl-CoA => TG(18:3(6Z,9Z,12Z)/22:4(7Z,10Z,13Z,16Z)/22:5(7Z,10Z,13Z,16Z,19Z)) + Coenzyme A
DG(18:3(6Z,9Z,12Z)/22:4(7Z,10Z,13Z,16Z)/0:0) + Docosahexaenoyl-CoA => TG(18:3(6Z,9Z,12Z)/22:4(7Z,10Z,13Z,16Z)/22:6(4Z,7Z,10Z,13Z,16Z,19Z)) + Coenzyme A
DG(18:3(6Z,9Z,12Z)/22:4(7Z,10Z,13Z,16Z)/0:0) + Tetracosanoyl-CoA   => TG(18:3(6Z,9Z,12Z)/22:4(7Z,10Z,13Z,16Z)/24:0) + Coenzyme A
DG(18:3(6Z,9Z,12Z)/22:4(7Z,10Z,13Z,16Z)/0:0) + Nervonoyl-CoA => TG(18:3(6Z,9Z,12Z)/22:4(7Z,10Z,13Z,16Z)/24:1(15Z)) + Coenzyme A
DG(18:3(6Z,9Z,12Z)/22:5(4Z,7Z,10Z,13Z,16Z)/0:0) + Osbondoyl-CoA => TG(18:3(6Z,9Z,12Z)/22:5(4Z,7Z,10Z,13Z,16Z)/22:5(4Z,7Z,10Z,13Z,16Z)) + Coenzyme A
DG(18:3(6Z,9Z,12Z)/22:5(4Z,7Z,10Z,13Z,16Z)/0:0) + Clupanodonoyl-CoA => TG(18:3(6Z,9Z,12Z)/22:5(4Z,7Z,10Z,13Z,16Z)/22:5(7Z,10Z,13Z,16Z,19Z)) + Coenzyme A
DG(18:3(6Z,9Z,12Z)/22:5(4Z,7Z,10Z,13Z,16Z)/0:0) + Docosahexaenoyl-CoA => TG(18:3(6Z,9Z,12Z)/22:5(4Z,7Z,10Z,13Z,16Z)/22:6(4Z,7Z,10Z,13Z,16Z,19Z)) + Coenzyme A
DG(18:3(6Z,9Z,12Z)/22:5(4Z,7Z,10Z,13Z,16Z)/0:0) + Tetracosanoyl-CoA   => TG(18:3(6Z,9Z,12Z)/22:5(4Z,7Z,10Z,13Z,16Z)/24:0) + Coenzyme A
DG(18:3(6Z,9Z,12Z)/22:5(4Z,7Z,10Z,13Z,16Z)/0:0) + Nervonoyl-CoA => TG(18:3(6Z,9Z,12Z)/22:5(4Z,7Z,10Z,13Z,16Z)/24:1(15Z)) + Coenzyme A
DG(18:3(6Z,9Z,12Z)/22:5(7Z,10Z,13Z,16Z,19Z)/0:0) + Clupanodonoyl-CoA => TG(18:3(6Z,9Z,12Z)/22:5(7Z,10Z,13Z,16Z,19Z)/22:5(7Z,10Z,13Z,16Z,19Z)) + Coenzyme A
DG(18:3(6Z,9Z,12Z)/22:5(7Z,10Z,13Z,16Z,19Z)/0:0) + Docosahexaenoyl-CoA => TG(18:3(6Z,9Z,12Z)/22:5(7Z,10Z,13Z,16Z,19Z)/22:6(4Z,7Z,10Z,13Z,16Z,19Z)) + Coenzyme A
DG(18:3(6Z,9Z,12Z)/22:5(7Z,10Z,13Z,16Z,19Z)/0:0) + Tetracosanoyl-CoA   => TG(18:3(6Z,9Z,12Z)/22:5(7Z,10Z,13Z,16Z,19Z)/24:0) + Coenzyme A
DG(18:3(6Z,9Z,12Z)/22:5(7Z,10Z,13Z,16Z,19Z)/0:0) + Nervonoyl-CoA => TG(18:3(6Z,9Z,12Z)/22:5(7Z,10Z,13Z,16Z,19Z)/24:1(15Z)) + Coenzyme A
DG(18:3(6Z,9Z,12Z)/22:6(4Z,7Z,10Z,13Z,16Z,19Z)/0:0) + Docosahexaenoyl-CoA => TG(18:3(6Z,9Z,12Z)/22:6(4Z,7Z,10Z,13Z,16Z,19Z)/22:6(4Z,7Z,10Z,13Z,16Z,19Z)) + Coenzyme A
DG(18:3(6Z,9Z,12Z)/22:6(4Z,7Z,10Z,13Z,16Z,19Z)/0:0) + Tetracosanoyl-CoA   => TG(18:3(6Z,9Z,12Z)/22:6(4Z,7Z,10Z,13Z,16Z,19Z)/24:0) + Coenzyme A
DG(18:3(6Z,9Z,12Z)/22:6(4Z,7Z,10Z,13Z,16Z,19Z)/0:0) + Nervonoyl-CoA => TG(18:3(6Z,9Z,12Z)/22:6(4Z,7Z,10Z,13Z,16Z,19Z)/24:1(15Z)) + Coenzyme A
DG(18:3(6Z,9Z,12Z)/24:0/0:0) + Tetracosanoyl-CoA   => TG(18:3(6Z,9Z,12Z)/24:0/24:0) + Coenzyme A
DG(18:3(6Z,9Z,12Z)/24:0/0:0) + Nervonoyl-CoA => TG(18:3(6Z,9Z,12Z)/24:0/24:1(15Z)) + Coenzyme A
DG(18:3(6Z,9Z,12Z)/24:1(15Z)/0:0) + Nervonoyl-CoA => TG(18:3(6Z,9Z,12Z)/24:1(15Z)/24:1(15Z)) + Coenzyme A
DG(18:3(9Z,12Z,15Z)/18:3(9Z,12Z,15Z)/0:0) + α-Linolenoyl-CoA => TG(18:3(9Z,12Z,15Z)/18:3(9Z,12Z,15Z)/18:3(9Z,12Z,15Z)) + Coenzyme A
DG(18:3(9Z,12Z,15Z)/18:3(9Z,12Z,15Z)/0:0) + Stearidonoyl-CoA => TG(18:3(9Z,12Z,15Z)/18:3(9Z,12Z,15Z)/18:4(6Z,9Z,12Z,15Z)) + Coenzyme A
DG(18:3(9Z,12Z,15Z)/18:3(9Z,12Z,15Z)/0:0) + Eicosanoyl-CoA => TG(18:3(9Z,12Z,15Z)/18:3(9Z,12Z,15Z)/20:0) + Coenzyme A
DG(18:3(9Z,12Z,15Z)/18:3(9Z,12Z,15Z)/0:0) + Gondoyl-CoA => TG(18:3(9Z,12Z,15Z)/18:3(9Z,12Z,15Z)/20:1(11Z)) + Coenzyme A
DG(18:3(9Z,12Z,15Z)/18:3(9Z,12Z,15Z)/0:0) + Eicosadienoyl-CoA => TG(18:3(9Z,12Z,15Z)/18:3(9Z,12Z,15Z)/20:2(11Z,14Z)) + Coenzyme A
DG(18:3(9Z,12Z,15Z)/18:3(9Z,12Z,15Z)/0:0) + Meadoyl-CoA => TG(18:3(9Z,12Z,15Z)/18:3(9Z,12Z,15Z)/20:3(5Z,8Z,11Z)) + Coenzyme A
DG(18:3(9Z,12Z,15Z)/18:3(9Z,12Z,15Z)/0:0) + Dihomo-γ-Linolenoyl-CoA => TG(18:3(9Z,12Z,15Z)/18:3(9Z,12Z,15Z)/20:3(8Z,11Z,14Z)) + Coenzyme A
DG(18:3(9Z,12Z,15Z)/18:3(9Z,12Z,15Z)/0:0) + Arachidonyl-CoA => TG(18:3(9Z,12Z,15Z)/18:3(9Z,12Z,15Z)/20:4(5Z,8Z,11Z,14Z)) + Coenzyme A
DG(18:3(9Z,12Z,15Z)/18:3(9Z,12Z,15Z)/0:0) + Eicosatetraenoyl-CoA => TG(18:3(9Z,12Z,15Z)/18:3(9Z,12Z,15Z)/20:4(8Z,11Z,14Z,17Z)) + Coenzyme A
DG(18:3(9Z,12Z,15Z)/18:3(9Z,12Z,15Z)/0:0) + Eicosapentaenoyl-CoA => TG(18:3(9Z,12Z,15Z)/18:3(9Z,12Z,15Z)/20:5(5Z,8Z,11Z,14Z,17Z)) + Coenzyme A
DG(18:3(9Z,12Z,15Z)/18:3(9Z,12Z,15Z)/0:0) + Docosanoyl-CoA => TG(18:3(9Z,12Z,15Z)/18:3(9Z,12Z,15Z)/22:0) + Coenzyme A
DG(18:3(9Z,12Z,15Z)/18:3(9Z,12Z,15Z)/0:0) + Erucoyl-CoA => TG(18:3(9Z,12Z,15Z)/18:3(9Z,12Z,15Z)/22:1(13Z)) + Coenzyme A